One subsystem of 592978.41 (emmamglass/ProbioticsAndWomensHealth), a genome-scale metabolic model of Mediterraneibacter faecis: 6 reactions and 7 genes.
The model file names no subsystems; reactions are grouped by the subsystem or pathway that their identifiers have in BiGG, VMH, KEGG or MetaCyc, so a group may be only a fragment of its pathway.
The model names genes by KEGG entries, such as dalk:DSCA_58830. These are probably homologs, not this organism's own genes.

reaction | equation | compartment | EC | gene rule | PMID
Butanoyl-CoA:oxygen 2-oxidoreductase | Butyryl-CoA + FAD <=> Crotonyl-CoA + FADH2 | cytosol | 1.3.3.6, 1.3.8.1, 1.3.99.- | dalk:DSCA_58830 | -
Probable Enoyl-Coa Hydratase/Isomerase | H2O + Crotonyl-CoA <=> (S)-3-Hydroxybutyryl-CoA | cytosol | 4.2.1.-, 4.2.1.17, 4.2.1.55 | pnp:IJ22_32830 | -
Lauroyl-CoA:(acceptor) 2,3-oxidoreductase | (2E)-Dodecenoyl-CoA + FADH2 => Lauroyl-CoA + FAD | cytosol | 1.3.3.6, 1.3.99.-, 1.3.99.13 | dalk:DSCA_58830 | -
Octanoyl-CoA:oxygen 2-oxidoreductase | (2E)-Octenoyl-CoA + FADH2 => Octanoyl-CoA + FAD | cytosol | 1.3.3.6, 1.3.99.-, 1.3.99.13 | dalk:DSCA_58830 | -
Decanoyl-CoA:(acceptor) 2,3-oxidoreductase | (2E)-Decenoyl-CoA + FADH2 => Decanoyl-CoA + FAD | cytosol | 1.3.3.6, 1.3.99.-, 1.3.99.13 | dalk:DSCA_58830 | -
primary_alcohol:NAD+ oxidoreductase | 1-Alcohol + NAD <=> RCHO + NADH + H+ | cytosol | 1.1.1.1, 1.1.1.71 | sbu:SpiBuddy_2716 or rto:RTO_14110 or vim:GWK91_09725 or rto:RTO_09610 or bfr:BF1290 | -

Genes: dalk:DSCA_58830, sbu:SpiBuddy_2716, rto:RTO_14110, vim:GWK91_09725, rto:RTO_09610, bfr:BF1290, pnp:IJ22_32830

Subsystem: Fatty Acid Degradation